Shewanella_baltica_S30_bc25_testmultiplegenomes (TheMEMOLab/SalmonMicrobialGenomeAtlas_SMGA): genome-scale metabolic model of Shewanella baltica
File Shewanella_baltica_S30_bc25_testmultiplegenomes.mat in the GitHub repository TheMEMOLab/SalmonMicrobialGenomeAtlas_SMGA.
Created by DEMETER, Molecular Systems Physiology group

The model has 1317 reactions, 1124 metabolites and 892 genes. Metabolites by compartment: cytosol 1011, extracellular space 113.

Subsystems (reactions, genes):
- Glycerophospholipid metabolism: 153, 31
- Transport, extracellular: 130, 102
- Exchange/demand reaction: 122, 101
- Nucleotide interconversion: 85, 53
- Fatty acid synthesis: 82, 28
- Valine, leucine, and isoleucine metabolism: 36, 30
- Cell wall biosynthesis: 33, 29
- Lipopolysaccharide biosynthesis: 30, 17
- Glycolysis/gluconeogenesis: 28, 29
- Methionine and cysteine metabolism: 24, 29
- Arginine and proline metabolism: 23, 22
- Glycine, serine, alanine, and threonine metabolism: 23, 30
- Folate metabolism: 23, 26
- Fatty acid oxidation: 22, 10
- Ubiquinone and other terpenoid-quinone biosynthesis: 22, 15
- Pyruvate metabolism: 21, 29
- Pentose phosphate pathway: 21, 18
- Pyrimidine synthesis: 20, 9
- Reactions with no subsystem: 20, 29
- Peptide metabolism: 18, 8
- NAD metabolism: 18, 15
- Starch and sucrose metabolism: 17, 10
- Citric acid cycle: 17, 22
- Vitamin B12 metabolism: 17, 12
- Purine synthesis: 15, 13
- Phenylalanine metabolism: 15, 22
- Histidine metabolism: 15, 16
- Pyrimidine catabolism: 14, 11
- Terpenoid backbone biosynthesis: 13, 8
- CoA synthesis: 12, 10
- Vitamin B6 metabolism: 11, 8
- Purine catabolism: 11, 9
- Alanine and aspartate metabolism: 11, 16
- Lysine metabolism: 11, 6
- Vitamin B2 metabolism: 11, 15
- Tryptophan metabolism: 10, 10
- Glutamate metabolism: 10, 23
- Tyrosine metabolism: 9, 13
- Glyoxylate and dicarboxylate metabolism: 9, 16
- Aminosugar metabolism: 9, 13
- Heme synthesis: 9, 11
- Glutathione metabolism: 8, 15
- Thiamine metabolism: 8, 3
- Butanoate metabolism: 7, 8
- Propanoate metabolism: 7, 13
- Urea cycle: 6, 25
- Biotin metabolism: 6, 6
- Cholesterol metabolism: 6, 3
- Galactose metabolism: 6, 7
- Sulfur metabolism: 6, 8
- Nitrogen metabolism: 5, 3
- Inositol phosphate metabolism: 4, 2
- Beta-alanine metabolism: 4, 3
- Nucleotide salvage pathway: 4, 4
- Tetrahydrobiopterin metabolism: 4, 3
- Fructose and mannose metabolism: 4, 4
- Others: 4, 3
- Unassigned: 4, 3
- Benzoate degradation: 3, 5
- Pentose and glucuronate interconversions: 3, 3
- Oxidative phosphorylation: 3, 3
- ROS detoxification: 3, 5
- Methane metabolism: 2, 1
- Nucleotide sugar metabolism: 2, 4
- Selenoamino acid metabolism: 2, 2
- Aminobenzoate degradation: 1, 5
- Caprolactam degradation: 1, 1
- Miscellaneous: 1, 2
- Geraniol degradation: 1, 1
- Biosynthesis of siderophore group nonribosomal peptides: 1, 2
- Histone phosphorylation: 1, 1